Cardiolipin Biosynthesis CL(i-15:0/a-17:0/a-21:0/a-21:0) (SMP0422447, PW435790)

Organism: Mus musculus
Category: Metabolite Pathway / Metabolic
Propagated by homology from PW374883

Description:
Cardiolipin (CL) is an important component of the inner mitochondrial membrane where it constitutes about 20% of the total lipid composition. It is essential for the optimal function of numerous enzymes that are involved in mitochondrial energy metabolism (Wikipedia). Cardiolipin biosynthesis occurs mainly in the mitochondria, but there also exists an alternative synthesis route for CDP-diacylglycerol that takes place in the endoplasmic reticulum. This second route may supplement this pathway. All membrane-localized enzymes are coloured dark green in the image. First, dihydroxyacetone phosphate (or glycerone phosphate) from glycolysis is used by the cytosolic enzyme glycerol-3-phosphate dehydrogenase [NAD(+)] to synthesize sn-glycerol 3-phosphate. Second, the mitochondrial outer membrane enzyme glycerol-3-phosphate acyltransferase esterifies an acyl-group to the sn-1 position of sn-glycerol 3-phosphate to form 1-acyl-sn-glycerol 3-phosphate (lysophosphatidic acid or LPA). Third, the enzyme 1-acyl-sn-glycerol-3-phosphate acyltransferase converts LPA into phosphatidic acid (PA or 1,2-diacyl-sn-glycerol 3-phosphate) by esterifying an acyl-group to the sn-2 position of the glycerol backbone. PA is then transferred to the inner mitochondrial membrane to continue cardiolipin synthesis. Fourth, magnesium-dependent phosphatidate cytidylyltransferase catalyzes the conversion of PA into CDP-diacylglycerol. Fifth, CDP-diacylglycerol--glycerol-3-phosphate 3-phosphatidyltransferase synthesizes phosphatidylglycerophosphate (PGP). Sixth, phosphatidylglycerophosphatase and protein-tyrosine phosphatase dephosphorylates PGP to form phosphatidylglycerol (PG). Last, cardiolipin synthase catalyzes the synthesis of cardiolipin by transferring a phosphatidyl group from a second CDP-diacylglycerol to PG. It requires a divalent metal cation cofactor.

Proteins:
Glycerol-3-phosphate dehydrogenase [NAD(+)], cytoplasmic (Gpd1, P13707); Glycerol-3-phosphate dehydrogenase [NAD(+)], cytoplasmic (Gpd1, Q5DTS5); 1-Acyl-sn-glycerol-3-phosphate acyltransferase epsilon (Agpat5, Q9D1E8); 1-acyl-sn-glycerol-3-phosphate acyltransferase epsilon (Agpat5, Q8CGN6); Phosphatidate cytidylyltransferase 2 (Cds2, Q99L43); Phosphatidate cytidylyltransferase 2 (Cds2, Q6NSU1); CDP-diacylglycerol--glycerol-3-phosphate 3-phosphatidyltransferase, mitochondrial (Pgs1, Q8BHF7); CDP-diacylglycerol--glycerol-3-phosphate 3-phosphatidyltransferase, mitochondrial (Pgs1, Q8R4R7); Phosphatidylglycerophosphatase and protein-tyrosine phosphatase 1 (Ptpmt1, Q66GT5); Phosphatidylglycerophosphatase and protein-tyrosine phosphatase 1 (Ptpmt1, Q9D622); Glycerol-3-phosphate acyltransferase; Cardiolipin synthase

Genes in the diagram:
Gpam, Crls1

Metabolites:
Anteisoheptadecanoyl-CoA; CDP-DG(a-21:0/a-21:0); CDP-DG(i-15:0/a-17:0); Coenzyme A; Cytidine monophosphate; Cytidine triphosphate; Dihydroxyacetone phosphate; Glycerol 3-phosphate; Hydrogen Ion; Isopentadecanoyl-CoA; LysoPA(i-15:0/0:0); NAD; NADH; PG(16:0/16:0); Phosphate; Pyrophosphate; Water

Reactions among these elements:
1. Dihydroxyacetone phosphate + NADH => Glycerol 3-phosphate + NAD; catalyst: Glycerol-3-phosphate dehydrogenase [NAD(+)], cytoplasmic (Gpd1)
2. Isopentadecanoyl-CoA + Glycerol 3-phosphate => Coenzyme A + LysoPA(i-15:0/0:0); catalyst: Glycerol-3-phosphate acyltransferase

References:
PMID 3027100, PMID 3755721, PMID 3015943, PMID 1721057, PMID 16682971, PMID 16141072